One subsystem of 103817.8 (emmamglass/ProbioticsAndWomensHealth), a genome-scale metabolic model of Janibacter terrae: 28 reactions and 34 genes.
The model file names no subsystems; reactions are grouped by the subsystem or pathway that their identifiers have in BiGG, VMH, KEGG or MetaCyc, so a group may be only a fragment of its pathway.
Gene identifiers with a prefix, such as jte:ASJ30_05775, appear to be sequence matches in KEGG and can belong to other species.

1. Homoserine O-Succinyltransferase, EC 2.3.1.46
   L-Homoserine + Succinyl-CoA => O-Succinyl-L-homoserine + CoA  (cytosol)
   Genes: jte:ASJ30_05775 or ssyi:EKG83_28255

2. METBALT-RXN, EC 2.5.1.48, 4.3.1.-
   H2O + O-Succinyl-L-homoserine => NH3 + Succinate + H+ + 2-Oxobutyrate  (cytosol)
   Genes: jte:ASJ30_04805 or jte:ASJ30_12180

3. O-Succinylhomoserine (Thiol)-Lyase, EC 2.5.1.48, 4.2.99.9
   L-Cysteine + O-Succinyl-L-homoserine => (2R)-2-azaniumyl-4-{[(2R)-2-azaniumyl-2-carboxylatoethyl]sulfanyl}butanoate + Succinate + H+  (cytosol)
   Genes: jte:ASJ30_04805 or jte:ASJ30_12180

4. Beta-cystathionase, EC 4.4.1.8
   H2O + (2R)-2-azaniumyl-4-{[(2R)-2-azaniumyl-2-carboxylatoethyl]sulfanyl}butanoate => NH3 + Pyruvate + Homocysteine  (cytosol)
   Genes: tez:BKM78_06195 or jte:ASJ30_07470

5. 3-Mercaptopyruvate:cyanide sulfurtransferase, EC 2.8.1.2
   Mercaptopyruvate + Sulfite <=> Pyruvate + H2S2O3  (cytosol)
   Genes: jte:ASJ30_09470 or bri:FDF13_08965

6. L-Cystine L-Cysteine-Lyase (Deaminating), EC 4.4.1.1, 4.4.1.8
   L-Cystine + H2O <=> Thiocysteine + NH3 + Pyruvate  (cytosol)
   Genes: tez:BKM78_06195 or jte:ASJ30_07470

7. 5-Methyltetrahydrofolate:L-homocysteine S-methyltransferase, EC 2.1.1.13
   5-Methyltetrahydrofolate + Homocysteine <=> L-Methionine + Tetrahydrofolate  (cytosol)
   Genes: jte:ASJ30_07930 or daa:AKL17_2636

8. Methionine Adenosyltransferase, EC 2.5.1.6
   H2O + ATP + L-Methionine => Phosphate + PPi + S-Adenosyl-L-methionine + H+  (cytosol)
   Genes: jte:ASJ30_08665

9. DNA (cytosine-5-)-methyltransferase, EC 2.1.1.37
   DNA cytosine + S-Adenosyl-L-methionine <=> DNA 5-methylcytosine + S-Adenosyl-homocysteine + H+  (cytosol)
   Genes: ank:AnaeK_3948 or kit:CFP65_0806 or jte:ASJ30_05645 or amij:EQM06_00700

10. ADENOSYLHOMOCYSTEINASE-RXN, EC 3.3.1.1
   H2O + S-Adenosyl-homocysteine <=> Homocysteine + Adenosine  (cytosol)
   Genes: stl:stu0293 or jte:ASJ30_11125

11. 5-Methyltetrahydropteroyltriglutamate---Homocysteine S-Methyltransferase, EC 2.1.1.14
   Homocysteine + 5-Methyltetrahydropteroyltri-L-glutamate => L-Methionine + Tetrahydropteroyltri-L-glutamate  (cytosol)
   Genes: gry:D7I44_01340 or otk:C6570_06375

12. S-Adenosyl-L-homocysteine homocysteinylribohydrolase, EC 3.2.2.9
   H2O + S-Adenosyl-homocysteine <=> S-Ribosylhomocysteine + Adenine  (cytosol)
   Genes: jte:ASJ30_15015

13. S-Methyl-5'-Thioadenosine:Phosphate S-Methyl-5-Thio-Alpha-D-Ribosyl-Transferase, EC 2.4.2.28
   methylthioribose-1-phosphate + Adenine => Phosphate + 5-Methylthioadenosine  (cytosol)
   Genes: tmr:Tmar_1098

14. Putrescine Aminopropyltransferase, EC 2.5.1.16
   Putrescine + S-Adenosylmethioninamine <=> 5-Methylthioadenosine + Spermidine + H+  (cytosol)
   Genes: pus:CKA81_16760 or ank:AnaeK_2661

15. S-Adenosylmethioninamine:Spermidine 3-Aminopropyltransferase, EC 2.5.1.16, 2.5.1.22
   Spermine + H+ + 5-Methylthioadenosine <=> Spermidine + S-Adenosylmethioninamine  (cytosol)
   Genes: pus:CKA81_16760 or ank:AnaeK_2661

16. 5'-methylthioadenosine nucleosidase, EC 3.2.2.16, 3.2.2.9
   H2O + 5-Methylthioadenosine <=> 5-Methylthio-D-ribose + Adenine  (cytosol)
   Genes: jte:ASJ30_15015

17. Acetyl-CoA:L-homoserine O-acetyltransferase, EC 2.3.1.31
   Acetyl-CoA + L-Homoserine => O-Acetyl-L-homoserine + CoA  (cytosol)
   Genes: jte:ASJ30_05775 or ssyi:EKG83_28255

18. O-Acetyl-L-Homoserine Succinate-Lyase (Adding Cysteine), EC 2.5.1.48
   L-Cysteine + O-Acetyl-L-homoserine => Acetate + H+ + Cystathionine  (cytosol)
   Genes: jte:ASJ30_04805 or jte:ASJ30_12180

19. O-Acetyl-L-Homoserine:Hydrogen Sulfide S-(3-Amino-3-Carboxypropyl)Transferase, EC 2.5.1.49, 4.2.99.10
   H2S + O-Acetyl-L-homoserine => Homocysteine + Acetate  (cytosol)
   Genes: jte:ASJ30_05720 or rru:Rru_A2075

20. Serine Acetyltransferase, EC 2.3.1.30
   Acetyl-CoA + L-Serine <=> O-Acetyl-L-serine + CoA  (cytosol)
   Genes: est:DN752_21525 or mpl:Mpal_1220 or jte:ASJ30_13865

21. Cysteine Synthase, EC 2.5.1.47, 2.5.1.65
   H2S + O-Acetyl-L-serine => Acetate + L-Cysteine  (cytosol)
   Genes: pfla:Pflav_073950 or jte:ASJ30_13870

22. L-Cysteine Hydrogen-Sulfide-Lyase (Deaminating; Pyruvate-Forming), EC 4.1.99.1, 4.4.1.1, 4.4.1.28
   H2O + L-Cysteine => NH3 + Pyruvate + H+ + H2S  (cytosol)
   Genes: tez:BKM78_06195 or jte:ASJ30_07470

23. Cysteine Dioxygenase, EC 1.13.11.20
   O2 + L-Cysteine <=> 3-Sulfinoalanine + H+  (cytosol)
   Genes: mfu:LILAB_04065

24. 3-Sulfino-L-Alanine:2-Oxoglutarate Aminotransferase, EC 2.6.1.1
   2-Oxoglutarate + 3-Sulfinoalanine <=> 3-Sulfinopyruvate + L-Glutamate  (cytosol)
   Genes: mprt:ET475_11230

25. L-Cysteate:2-oxoglutarate aminotransferase, EC 2.6.1.1
   L-Cysteate + 2-Oxoglutarate <=> L-Glutamate + 3-Sulfopyruvate  (cytosol)
   Genes: mprt:ET475_11230

26. CGT, EC 2.6.1.1, 2.6.1.3
   L-Glutamate + Mercaptopyruvate <=> 2-Oxoglutarate + L-Cysteine  (cytosol)
   Genes: mprt:ET475_11230

27. (R)-2-hydroxyacid:NAD+ oxidoreductase, EC 1.1.1.272, 1.1.1.337
   (2R)-3-Sulfolactate + NAD <=> 3-Sulfopyruvate + NADH + H+  (cytosol)
   Genes: jte:ASJ30_11695

28. L-Serine hydro-lyase (deaminating), EC 4.3.1.17
   L-Serine <=> Dehydroalanine + H2O  (cytosol)
   Genes: jte:ASJ30_05695

Genes: pus:CKA81_16760, ank:AnaeK_2661, jte:ASJ30_05775, ssyi:EKG83_28255, est:DN752_21525, mpl:Mpal_1220, jte:ASJ30_13865, jte:ASJ30_09470, bri:FDF13_08965, jte:ASJ30_04805, jte:ASJ30_12180, jte:ASJ30_05720, rru:Rru_A2075, jte:ASJ30_07930, daa:AKL17_2636, tez:BKM78_06195, jte:ASJ30_07470, ank:AnaeK_3948, kit:CFP65_0806, jte:ASJ30_05645, amij:EQM06_00700, gry:D7I44_01340, otk:C6570_06375, jte:ASJ30_05695, tmr:Tmar_1098, stl:stu0293, jte:ASJ30_11125, mfu:LILAB_04065, pfla:Pflav_073950, jte:ASJ30_13870, jte:ASJ30_08665, jte:ASJ30_11695, mprt:ET475_11230, jte:ASJ30_15015

Subsystem: Cysteine and methionine metabolism